Cardiolipin Biosynthesis CL(8:0/18:2(9Z,11Z)/18:2(9Z,11Z)/i-22:0) (SMP0241834)

Organism: Homo sapiens
Category: Metabolite Pathway / Metabolic

Description
Cardiolipin (CL) is an important component of the inner mitochondrial membrane where it constitutes about 20% of the total lipid composition. It is essential for the optimal function of numerous enzymes that are involved in mitochondrial energy metabolism (Wikipedia). Cardiolipin biosynthesis occurs mainly in the mitochondria, but there also exists an alternative synthesis route for CDP-diacylglycerol that takes place in the endoplasmic reticulum. This second route may supplement this pathway. All membrane-localized enzymes are coloured dark green in the image. First, dihydroxyacetone phosphate (or glycerone phosphate) from glycolysis is used by the cytosolic enzyme glycerol-3-phosphate dehydrogenase [NAD(+)] to synthesize sn-glycerol 3-phosphate. Second, the mitochondrial outer membrane enzyme glycerol-3-phosphate acyltransferase esterifies an acyl-group to the sn-1 position of sn-glycerol 3-phosphate to form 1-acyl-sn-glycerol 3-phosphate (lysophosphatidic acid or LPA). Third, the enzyme 1-acyl-sn-glycerol-3-phosphate acyltransferase converts LPA into phosphatidic acid (PA or 1,2-diacyl-sn-glycerol 3-phosphate) by esterifying an acyl-group to the sn-2 position of the glycerol backbone. PA is then transferred to the inner mitochondrial membrane to continue cardiolipin synthesis. Fourth, magnesium-dependent phosphatidate cytidylyltransferase catalyzes the conversion of PA into CDP-diacylglycerol. Fifth, CDP-diacylglycerol--glycerol-3-phosphate 3-phosphatidyltransferase synthesizes phosphatidylglycerophosphate (PGP). Sixth, phosphatidylglycerophosphatase and protein-tyrosine phosphatase dephosphorylates PGP to form phosphatidylglycerol (PG). Last, cardiolipin synthase catalyzes the synthesis of cardiolipin by transferring a phosphatidyl group from a second CDP-diacylglycerol to PG. It requires a divalent metal cation cofactor.

Reactions among these elements
1. Dihydroxyacetone phosphate + NADH => Glycerol 3-phosphate + NAD; catalysed by Glycerol-3-phosphate dehydrogenase [NAD(+)], cytoplasmic (GPD1)
2. Octanoyl-CoA + Glycerol 3-phosphate => Coenzyme A + LysoPA(8:0/0:0); catalysed by Glycerol-3-phosphate acyltransferase (GPAM)

Proteins
Glycerol-3-phosphate dehydrogenase [NAD(+)], cytoplasmic (GPD1, P21695); 1-Acyl-sn-glycerol-3-phosphate acyltransferase epsilon (AGPAT5, Q9NUQ2); Phosphatidate cytidylyltransferase 2 (CDS2, O95674); CDP-diacylglycerol--glycerol-3-phosphate 3-phosphatidyltransferase, mitochondrial (PGS1, Q32NB8); Phosphatidylglycerophosphatase and protein-tyrosine phosphatase 1 (PTPMT1, Q8WUK0); Cardiolipin synthase (CRLS1, Q9UJA2); Glycerol-3-phosphate acyltransferase

Genes in the diagram
GPAM

Metabolites
(9Z,11Z)-Octadecadienoyl-CoA; CDP-DG(18:2(9Z,11Z)/i-22:0); Coenzyme A; Cytidine monophosphate; Cytidine triphosphate; Dihydroxyacetone phosphate; Glycerol 3-phosphate; Hydrogen Ion; LysoPA(8:0/0:0); NAD; NADH; Octanoyl-CoA; PG(16:0/16:0); Phosphate; Pyrophosphate; Water

References
PMID 16678169, PMID 21173190, PMID 22409430, PMID 16460752, PMID 24549054, PMID 7772607, PMID 14702039, PMID 17974005